Valine, leucine, and isoleucine metabolism in Clostridioides difficile 70 100 2010
Subsystem of AGORA2 Clostridioides difficile 70 100 2010, a genome-scale metabolic model of Clostridioides difficile 70 100 2010, version 2.01. It holds 34 reactions and 18 genes.

reaction | equation | compartment | EC | gene rule | PMID
3HBCOAHL: 3-hydroxyisobutyryl-CoA hydrolase | (S)-3-Hydroxyisobutyryl-CoA + H2O → 3-hydroxy-2-methylpropanoate + CoA + H+ | cytosol | 3.1.2.4 | - | -
HIBDkt: 3-hydroxyisobutyrate dehydrogenase | 3-hydroxy-2-methylpropanoate + NAD+ → H+ + (S)-Methylmalonate semialdehyde + NADH | cytosol | 1.1.1.31 | - | -
MMTSAO: (S)-Methylmalonate semialdehyde:NAD+ oxidoreductase (CoA-propanoylating) | CoA + (S)-Methylmalonate semialdehyde + NAD+ → CO2 + NADH + Propanoyl-CoA | cytosol | 1.2.1.27 | - | -
DHAD1: dihydroxy-acid dehydratase (2,3-dihydroxy-3-methylbutanoate) | (R)-2,3-Dihydroxy-3-methylbutanoate → 3-methyl-2-oxobutanoate + H2O | cytosol | 4.2.1.9 | 1002369.4.699.peg | -
3MOBS: 3-methyl-2-oxobutanoate synthase | 3-Carboxy-3-hydroxy-4-methylpentanoate + CoA + H+ ⇌ 3-methyl-2-oxobutanoate + Acetyl-CoA + H2O | cytosol | 2.3.3.13, 4.1.3.12 | 1002369.4.1686.peg or 1002369.4.1871.peg | -
OIVD2: 2-oxoisovalerate dehydrogenase (acylating; 3-methyl-2-oxobutanoate) | 3-methyl-2-oxobutanoate + CoA + NAD+ → CO2 + isobutyryl-CoA(4-) + NADH | cytosol | 1.2.1.25 | - | -
ACOADH2: acyl-CoA dehydrogenase (Isobutiryl-CoA) | 2 isobutyryl-CoA(4-) + O2 → 2 2-Methylprop-2-enoyl-CoA + 2 H2O | cytosol | 1.3.8.1 | HMPREF9945_RS15550 or HMPREF9945_RS07760 or KNZ77_RS05235 or HMPREF9945_RS08630 | -
VALTA: Valine Transaminase | 2-Oxoglutarate + L-valine ⇌ 3-methyl-2-oxobutanoate + L-glutamate | cytosol | 2.6.1.42, 2.6.1.6 | - | -
ILETA: Isoleucine Transaminase | 2-Oxoglutarate + L-isoleucine ⇌ 3-methyl-2-oxopentanoate + L-glutamate | cytosol | 2.6.1.42 | - | -
OIVD3: 2-oxoisovalerate dehydrogenase (acylating; 3-methyl-2-oxopentanoate) | 3-methyl-2-oxopentanoate + CoA + NAD+ → 2-methylbutanoyl-CoA(4-) + CO2 + NADH | cytosol | 1.2.1.25 | - | -
2MECOAOX: (S)-2-methylbutanoyl-coa[c]:acceptor 2,3-oxidoreductase | 2-methylbutanoyl-CoA(4-) + FAD ⇌ 2-methylcrotonoyl-CoA(4-) + FADH2 | cytosol | 1.3.8.1, 1.3.8.7, 1.3.99.12 | - | -
ACOAD20: (S)-2-methylbutanoyl-CoA:oxygen 2,3-oxidoreductase | 2 2-methylbutanoyl-CoA(4-) + O2 → 2 2-methylcrotonoyl-CoA(4-) + 2 H2O | cytosol | 1.3.8.1 | HMPREF9945_RS08630 or HMPREF9945_RS15550 or HMPREF9945_RS07760 or KNZ77_RS05235 | -
LEUTA: Leucine Transaminase | 2-Oxoglutarate + L-leucine ⇌ 4-methyl-2-oxopentanoate + L-glutamate | cytosol | 2.6.1.42, 2.6.1.6, 2.6.1.67 | - | -
OIVD1r: 2-oxoisovalerate dehydrogenase (acylating; 4-methyl-2-oxopentaoate) | 4-methyl-2-oxopentanoate + CoA + NAD+ ⇌ CO2 + Isovaleryl-CoA + NADH | cytosol | 1.2.1.25 | - | -
IPMD2: (2R,3S)-3-methylmalate:NAD+ oxidoreductase | D-erythro-3-Methylmalate + NAD+ → 2-Oxobutanoate + CO2 + NADH | cytosol | - | 1002369.4.1683.peg | -
ACHBPL: (S)-2-Aceto-2-hydroxybutanoate pyruvate-lyase (carboxylating) | 2-Oxobutanoate + Hydroxy ethyl Thiamin diphosphate ⇌ (S)-2-Aceto-2-hydroxybutanoate + Thiamine diphosphate | cytosol | 2.2.1.6 | 1002369.4.1491_6.peg | -
2AHBUTI: (S)-2-Aceto-2-hydroxybutanoate isomerase | (S)-2-Aceto-2-hydroxybutanoate ⇌ (R)-3-Hydroxy-3-methyl-2-oxopentanoate | cytosol | 1.1.1.86, 5.4.99.3 | (HMPREF9945_RS10505 or WP_021362537.1) or (WP_021362537.1 or HMPREF9945_RS10505) | -
23DHMPO: (R)-2,3-Dihydroxy-3-methylpentanoate:NADP+ oxidoreductase | (R)-2,3-Dihydroxy-3-methylpentanoate + NADP+ ⇌ (R)-3-Hydroxy-3-methyl-2-oxopentanoate + H+ + NADPH | cytosol | 1.1.1.86 | (WP_021362537.1 or HMPREF9945_RS10505) or (WP_021362537.1 or HMPREF9945_RS10505) | -
KARA2: ketol-acid reductoisomerase (2-Acetolactate) | (S)-2-Aceto-2-hydroxybutanoate + H+ + NADPH ⇌ (R)-2,3-Dihydroxy-3-methylpentanoate + NADP+ | cytosol | 1.1.1.86 | 1002369.4.1492.peg | -
DHAD2: Dihydroxy-acid dehydratase (2,3-dihydroxy-3-methylpentanoate) | (R)-2,3-Dihydroxy-3-methylpentanoate → 3-methyl-2-oxopentanoate + H2O | cytosol | 4.2.1.9 | 1002369.4.699.peg | -
ACLS_a: pyruvatethiamin diphosphate acetaldehydetransferase | H+ + Pyruvate + Thiamine diphosphate → CO2 + Hydroxy ethyl Thiamin diphosphate | cytosol | 2.2.1.6 | HMPREF9945_RS10510 and unknown gene | -
ACLS_b: 2-Acetolactate pyruvate-lyase (carboxylating) | (S)-2-Acetolactate + Thiamine diphosphate ⇌ Hydroxy ethyl Thiamin diphosphate + Pyruvate | cytosol | 2.2.1.6 | 1002369.4.1491_6.peg | -
IPMDr: 3-isopropylmalate dehydrogenase (EC 1.1.1.85) | 3-Carboxy-2-hydroxy-4-methylpentanoate + NAD+ ⇌ 3-Carboxy-4-methyl-2-oxopentanoate + H+ + NADH | cytosol | 1.1.1.85 | 1002369.4.1683.peg | -
OMCDC: 2-Oxo-4-methyl-3-carboxypentanoate decarboxylation | 3-Carboxy-4-methyl-2-oxopentanoate + H+ → 4-methyl-2-oxopentanoate + CO2 | cytosol | 1.1.1.85 | - | -
IPPMIa: 3-isopropylmalate dehydratase | 3-Carboxy-2-hydroxy-4-methylpentanoate ⇌ 2-Isopropylmaleate + H2O | cytosol | 4.2.1.33 | 1002369.4.1684_16.peg or 1002369.4.1685_15.peg | -
IPPMIb: 2-isopropylmalate hydratase | 2-Isopropylmaleate + H2O ⇌ 3-Carboxy-3-hydroxy-4-methylpentanoate | cytosol | 4.2.1.33 | 1002369.4.1684_16.peg or 1002369.4.1685_15.peg | -
KARA1: ketol-acid reductoisomerase (2,3-dihydroxy-3-methylbutanoate) | (R)-2,3-Dihydroxy-3-methylbutanoate + NADP+ ⇌ (S)-2-Acetolactate + H+ + NADPH | cytosol | 1.1.1.86 | 1002369.4.1492.peg | -
ALACI: (S)-2-Acetolactate isomerase | (S)-2-Acetolactate ⇌ 2-Oxo-3-hydroxyisovalerate | cytosol | 5.4.99.3, 1.1.1.86 | 1002369.4.1492.peg | -
KARA3: ketol-acid reductoisomerase (2,3-dihydroxy-3-methylbutanoate) | (R)-2,3-Dihydroxy-3-methylbutanoate + NADP+ ⇌ 2-Oxo-3-hydroxyisovalerate + H+ + NADPH | cytosol | 1.1.1.86 | 1002369.4.1492.peg | -
LEUO: Leucine oxidation by gut bacteria | 2 H2O + 3 L-leucine → CO2 + 2 Isocaproate + Isovalerate, 3-Methylbutanoate + 3 Ammonium | cytosol | - | - | -
MACCOAT: 2-Methylacetyl-CoA thiolase | 2-methylacetoacetyl-CoA(4-) + CoA → Acetyl-CoA + Propanoyl-CoA | cytosol | 2.3.1.16 | - | -
MMCOAHL: (2R,3S)-2-methylmalyl-CoA hydro-lyase (2-methylfumaryl-CoA-forming) | L-erythro-3-Methylmalyl-CoA ⇌ H2O + H+ + Mesaconyl-CoA | cytosol | - | KNZ77_RS04340 | -
OCOAT1r: 3-oxoacid CoA-transferase (Succinyl-CoA: acetoacetate) | Acetoacetate + Succinyl-CoA ⇌ Acetoacetyl-CoA + Succinate | cytosol | 2.8.3.5 | HMPREF9945_RS00220 and HMPREF9945_RS00225 | -
VALO: Valine oxidation by gut bacteria | 4 H2O + 5 L-valine → CO2 + H+ + 6 Isobutyrate, 2-Methylpropanoate + 5 Ammonium | cytosol | - | - | -